polyhydroxybutanoate biosynthesis in an organism or community that the file does not name
Subsystem of HB (cumbof/muODE), a genome-scale metabolic model of an organism or community that the file does not name. It holds 21 reactions and 3 genes.

- CoA + 3-Oxoadipyl-CoA → Acetyl-CoA + Succinyl-CoA in the cytosol. Succinyl-CoA:acetyl-CoA C-acyltransferase (EC 2.3.1.16, 2.3.1.9), encoded by DS996842_1_126 or DS996842_1_127. KEGG R00829; MetaNetX MNXR94967.
- 2 Acetyl-CoA ⇌ CoA + Acetoacetyl-CoA in the cytosol. Acetyl-CoA:acetyl-CoA C-acetyltransferase (EC 2.3.1.16, 2.3.1.9), encoded by DS996842_1_126 or DS996842_1_127. KEGG R00238; MetaNetX MNXR95194.
- 2 H+ + NADPH + Acetoacetyl-CoA → NADP + 3-Hydroxybutanoyl-CoA in the cytosol. (S)-3-Hydroxybutanoyl-CoA:NADP+ oxidoreductase (EC 1.1.1.157), encoded by DS996842_1_131. KEGG R05576; MetaNetX MNXR109694.
- Acetyl-CoA + Propionyl-CoA ⇌ CoA + 2-Methylacetoacetyl-CoA in the cytosol. acetyl-CoA:propanoyl-CoA 2-C-acetyltransferase (EC 2.3.1.16, 2.3.1.9), encoded by DS996842_1_126 or DS996842_1_127. KEGG R00927; MetaNetX MNXR95195.
- Acetyl-CoA + Butyryl-CoA ⇌ CoA + 3-Oxohexanoyl-CoA in the cytosol. butanoyl-CoA:acetyl-CoA C-butanoyltransferase (EC 2.3.1.16, 2.3.1.9), encoded by DS996842_1_126 or DS996842_1_127. KEGG R01177; MetaNetX MNXR95196.
- Acetyl-CoA + Octanoyl-CoA ⇌ CoA + 3-Oxodecanoyl-CoA in the cytosol. Octanoyl-CoA:acetyl-CoA C-acyltransferase (EC 2.3.1.16, 2.3.1.9), encoded by DS996842_1_126 or DS996842_1_127. KEGG R03778; MetaNetX MNXR95198.
- Acetyl-CoA + Myristoyl-CoA ⇌ CoA + 3-Oxopalmitoyl-CoA in the cytosol. myristoyl-CoA:acetylCoA C-myristoyltransferase (EC 2.3.1.16, 2.3.1.9), encoded by DS996842_1_126 or DS996842_1_127. KEGG R03991; MetaNetX MNXR95203.
- Acetyl-CoA + Decanoyl-CoA ⇌ CoA + 3-Oxododecanoyl-CoA in the cytosol. Decanoyl-CoA:acetyl-CoA C-acyltransferase (EC 2.3.1.16, 2.3.1.9), encoded by DS996842_1_126 or DS996842_1_127. KEGG R04742; MetaNetX MNXR95200.
- Acetyl-CoA + Hexanoyl-CoA ⇌ CoA + 3-Oxooctanoyl-CoA in the cytosol. Hexanoyl-CoA:acetyl-CoA C-acyltransferase (EC 2.3.1.16, 2.3.1.9), encoded by DS996842_1_126 or DS996842_1_127. KEGG R04747; MetaNetX MNXR109092.
- CoA + Benzoyl acetyl-CoA ⇌ H+ + Acetyl-CoA + Benzoyl-CoA in the cytosol. rxn03796 (EC 2.3.1.16, 2.3.1.9), encoded by DS996842_1_126 or DS996842_1_127. KEGG R05506; MetaNetX MNXR109642.
- Acetyl-CoA + Acyl-CoA ⇌ CoA + 3-Oxoacyl-CoA in the cytosol. Acyl-CoA:acetyl-CoA C-acyltransferase (EC 2.3.1.16, 2.3.1.9), encoded by DS996842_1_126 or DS996842_1_127. KEGG R00391; MetaNetX MNXR100928.
- Acetyl-CoA + Lauroyl-CoA ⇌ CoA + 3-Oxotetradecanoyl-CoA in the cytosol. Lauroyl-CoA:acetyl-CoA C-acyltransferase (EC 2.3.1.16, 2.3.1.9), encoded by DS996842_1_126 or DS996842_1_127. KEGG R03858; MetaNetX MNXR95201.
- Acetyl-CoA + OPC6-CoA ⇌ CoA + 3-Oxo-OPC8-CoA in the cytosol. rxn07681 (EC 2.3.1.16, 2.3.1.9), encoded by DS996842_1_126 or DS996842_1_127. KEGG R07891; MetaNetX MNXR111474.
- Acetyl-CoA + OPC4-CoA ⇌ CoA + 3-Oxo-OPC6-CoA in the cytosol. rxn07685 (EC 2.3.1.16, 2.3.1.9), encoded by DS996842_1_126 or DS996842_1_127. KEGG R07895; MetaNetX MNXR111478.
- Acetyl-CoA + (+)-7-Isojasmonic acid CoA ⇌ CoA + 3-Oxo-OPC4-CoA in the cytosol. rxn07689 (EC 2.3.1.16, 2.3.1.9), encoded by DS996842_1_126 or DS996842_1_127. KEGG R07899; MetaNetX MNXR111482.
- Acetyl-CoA + (4Z,7Z,10Z,13Z,16Z,19Z)-Docosahexaenoyl-CoA ⇌ CoA + (6Z,9Z,12Z,15Z,18Z,21Z)-3-Oxotetracosahexa-6,9,12,15,18,21-enoyl-CoA in the cytosol. rxn07727 (EC 2.3.1.16, 2.3.1.9), encoded by DS996842_1_126 or DS996842_1_127. KEGG R07937; MetaNetX MNXR111520.
- Acetyl-CoA + (4Z,7Z,10Z,13Z,16Z)-Docosapentaenoyl-CoA ⇌ CoA + (6Z,9Z,12Z,15Z,18Z)-3-Oxotetracosapenta-6,9,12,15,18-enoyl-CoA in the cytosol. rxn07743 (EC 2.3.1.16, 2.3.1.9), encoded by DS996842_1_126 or DS996842_1_127. KEGG R07953; MetaNetX MNXR111536.
- CoA + 7-Methyl-3-oxo-6-octenoyl-CoA ⇌ Acetyl-CoA + 5-Methylhex-4-enoyl-CoA in the cytosol. 7-methyl-3-oxo-6-octenoyl-CoA:acetyl-CoA C-acyltransferase (EC 2.3.1.16, 2.3.1.9), encoded by DS996842_1_126 or DS996842_1_127. KEGG R08091; MetaNetX MNXR111670.
- CoA + 5-Methyl-3-oxo-4-hexenoyl-CoA ⇌ H+ + Acetyl-CoA + Dimethylacryloyl-CoA in the cytosol. 3-methylcrotonyl-CoA:acetyl-CoA C-acyltransferase (EC 2.3.1.16, 2.3.1.9), encoded by DS996842_1_126 or DS996842_1_127. KEGG R08095; MetaNetX MNXR111674.
- CoA + 3alpha,7alpha-Dihydroxy-5beta-24-oxocholestanoyl-CoA → Propionyl-CoA + Chenodeoxyglycocholoyl-CoA in the cytosol. acetyl-CoA C-acyltransferase, putative / 3-ketoacyl-CoA thiolase, putative (EC 2.3.1.16, 2.3.1.9), encoded by DS996842_1_126 or DS996842_1_127.
- CoA + 3-Oxostearoyl-CoA → H+ + Acetyl-CoA + Palmitoyl-CoA in the cytosol. 3-ketoacyl-CoA thiolase (EC 2.3.1.16, 2.3.1.9), encoded by DS996842_1_126 or DS996842_1_127.